# Nucleotide metabolism - Micromonospora endophytica
KEGG pathway meno01232
Organism: Micromonospora endophytica (Prokaryotes > Bacteria > Actinomycetota > Micromonospora)
Genes are placed on KEGG's reference pathway by orthology. The organism may not use every step.
Only part of this genome's gene assignments is listed here.
Class: Pathway map

## Deoxyribonucleotide biosynthesis, ADP/GDP/CDP/UDP => dATP/dGTP/dCTP/dUTP (module M00053, complete in this genome)
(1) ADP => dADP. dADP + Thioredoxin disulfide + H2O <=> Thioredoxin + ADP (R02017, EC 1.17.4.1). Catalysed by ribonucleoside-diphosphate reductase alpha chain: Jiend_12090, Jiend_54100; ribonucleoside-diphosphate reductase beta chain: nrdB (Jiend_54120).
(2) dADP <=> dATP. ATP + dADP <=> ADP + dATP (R01137, EC 2.7.4.6). Catalysed by nucleoside-diphosphate kinase: ndk (Jiend_41700).
(3) New starting compound: GDP => dGDP. dGDP + Thioredoxin disulfide + H2O <=> GDP + Thioredoxin (R02019, EC 1.17.4.1). Catalysed by ribonucleoside-diphosphate reductase alpha chain: Jiend_12090, Jiend_54100; ribonucleoside-diphosphate reductase beta chain: nrdB.
(4) dGDP <=> dGTP. ATP + dGDP <=> ADP + dGTP (R01857, EC 2.7.4.6). Catalysed by nucleoside-diphosphate kinase: ndk.
(5) New starting compound: CDP => dCDP. dCDP + Thioredoxin disulfide + H2O <=> Thioredoxin + CDP (R02024, EC 1.17.4.1). Catalysed by ribonucleoside-diphosphate reductase alpha chain: Jiend_12090, Jiend_54100; ribonucleoside-diphosphate reductase beta chain: nrdB.
(6) dCDP <=> dCTP. ATP + dCDP <=> ADP + dCTP (R02326, EC 2.7.4.6). Catalysed by nucleoside-diphosphate kinase: ndk.
(7) New starting compound: UDP <=> dUDP. dUDP + Thioredoxin disulfide + H2O <=> Thioredoxin + UDP (R02018, EC 1.17.4.1). Catalysed by ribonucleoside-diphosphate reductase alpha chain: Jiend_12090, Jiend_54100; ribonucleoside-diphosphate reductase beta chain: nrdB.
(8) dUDP <=> dUTP. ATP + dUDP <=> ADP + dUTP (R02331, EC 2.7.4.6). Catalysed by nucleoside-diphosphate kinase: ndk.

## Pyrimidine deoxyribonucleotide biosynthesis, UDP => dTTP (module M00938, complete in this genome)
(1) UDP <=> dUDP. Reaction R02018 (Jiend_12090, Jiend_54100, nrdB), as in step 7 of module M00053.
(2) dUDP <=> dUTP. Reaction R02331 (ndk), as in step 8 of module M00053.
(3) dUTP => dUMP. dUTP + H2O <=> dUMP + Diphosphate (R02100, EC 3.6.1.23). Catalysed by dUTP diphosphatase: dut (Jiend_11740).
(4) dUMP => dTMP. 5,10-Methylenetetrahydrofolate + dUMP + NADPH + H+ <=> Tetrahydrofolate + dTMP + NADP+ (R06613, EC 2.1.1.148). Catalysed by thymidylate synthase (FAD): thyX (Jiend_12700).
(5) dTMP => dTDP. ATP + dTMP <=> ADP + dTDP (R02094, EC 2.7.4.9). Catalysed by dTMP kinase: tmk_1 (Jiend_23920), tmk_2 (Jiend_40320).
(6) dTDP <=> dTTP. ATP + dTDP <=> ADP + dTTP (R02093, EC 2.7.4.6). Catalysed by nucleoside-diphosphate kinase: ndk.

## Guanine ribonucleotide biosynthesis, IMP => GDP,GTP (module M00050, complete in this genome)
(1) IMP => Xanthosine 5'-phosphate. IMP + NAD+ + H2O <=> Xanthosine 5'-phosphate + NADH + H+ (R01130, EC 1.1.1.205). Catalysed by IMP dehydrogenase: guaB_1 (Jiend_36820), guaB_2 (Jiend_36830).
(2) Xanthosine 5'-phosphate => GMP. ATP + Xanthosine 5'-phosphate + Ammonia <=> AMP + Diphosphate + GMP (R01230, EC 6.3.5.2). Catalysed by GMP synthase (glutamine-hydrolysing): guaA_1 (Jiend_36870). Alternatively: ATP + Xanthosine 5'-phosphate + L-Glutamine + H2O <=> AMP + Diphosphate + GMP + L-Glutamate (R01231, EC 6.3.5.2). Catalysed by GMP synthase (glutamine-hydrolysing): guaA_1.
(3) GMP <=> GDP. ATP + GMP <=> ADP + GDP (R00332, EC 2.7.4.8). Catalysed by guanylate kinase: gmk (Jiend_06070).
(4) GDP <=> GTP. ATP + GDP <=> ADP + GTP (R00330, EC 2.7.4.6). Catalysed by nucleoside-diphosphate kinase: ndk.

## Pyrimidine ribonucleotide biosynthesis, UMP => UDP/UTP,CDP/CTP (module M00052, complete in this genome)
(1) UMP <=> UDP. ATP + UMP <=> ADP + UDP (R00158, EC 2.7.4.22). Catalysed by uridylate kinase: pyrH (Jiend_13520).
(2) UDP <=> UTP. ATP + UDP <=> ADP + UTP (R00156, EC 2.7.4.6). Catalysed by nucleoside-diphosphate kinase: ndk.
(3) UTP => CTP. ATP + UTP + Ammonia <=> ADP + Orthophosphate + CTP (R00571, EC 6.3.4.2). Catalysed by CTP synthase: pyrG (Jiend_04890). Alternatively: ATP + UTP + L-Glutamine + H2O <=> ADP + Orthophosphate + CTP + L-Glutamate (R00573, EC 6.3.4.2). Catalysed by CTP synthase: pyrG.
(4) CTP <=> CDP. ATP + CDP <=> ADP + CTP (R00570, EC 2.7.4.6). Catalysed by nucleoside-diphosphate kinase: ndk.

## Adenine ribonucleotide degradation, AMP => Urate (module M00958, complete in this genome)
(1) AMP => IMP. Reaction R00181.
(2) IMP => Inosine. IMP + H2O <=> Inosine + Orthophosphate (R01126, EC 3.1.3.5). Catalysed by 5'-nucleotidase: Jiend_48290; 5'/3'-nucleotidase: surE (Jiend_43580).
(3) From the substrate of step 1: AMP => Adenosine. AMP + H2O <=> Adenosine + Orthophosphate (R00183, EC 3.1.3.5). Catalysed by 5'-nucleotidase: Jiend_48290; 5'/3'-nucleotidase: surE.
(4) Adenosine => Inosine. Adenosine + H2O <=> Inosine + Ammonia (R01560, EC 3.5.4.4). Catalysed by adenosine deaminase: add1 (Jiend_20650).
(5) Inosine <=> Hypoxanthine. Inosine + Orthophosphate <=> Hypoxanthine + alpha-D-Ribose 1-phosphate (R01863, EC 2.4.2.1). Catalysed by purine-nucleoside phosphorylase: deoD-2 (Jiend_31420).
(6) Hypoxanthine => Xanthine. Hypoxanthine + NAD+ + H2O <=> Xanthine + NADH + H+ (R01768, EC 1.17.1.4). Catalysed by xanthine dehydrogenase YagR molybdenum-binding subunit: Jiend_30230; xanthine dehydrogenase YagS FAD-binding subunit: Jiend_30210; xanthine dehydrogenase YagT iron-sulfur-binding subunit: Jiend_30200.
(7) Xanthine => Urate. Xanthine + NAD+ + H2O <=> Urate + NADH + H+ (R02103, EC 1.17.1.4). Catalysed by xanthine dehydrogenase YagR molybdenum-binding subunit: Jiend_30230; xanthine dehydrogenase YagS FAD-binding subunit: Jiend_30210; xanthine dehydrogenase YagT iron-sulfur-binding subunit: Jiend_30200.

## Adenine ribonucleotide biosynthesis, IMP => ADP,ATP (module M00049, complete in this genome)
(1) IMP => N6-(1,2-Dicarboxyethyl)-AMP. GTP + IMP + L-Aspartate <=> GDP + Orthophosphate + N6-(1,2-Dicarboxyethyl)-AMP (R01135, EC 6.3.4.4). Catalysed by adenylosuccinate synthase: purA_1 (Jiend_26730), purA_2 (Jiend_26920).
(2) N6-(1,2-Dicarboxyethyl)-AMP => AMP. N6-(1,2-Dicarboxyethyl)-AMP <=> Fumarate + AMP (R01083, EC 4.3.2.2). Catalysed by adenylosuccinate lyase: purB (Jiend_26640).
(3) AMP <=> ADP. ATP + AMP <=> 2 ADP (R00127, EC 2.7.4.3). Catalysed by adenylate kinase: adk (Jiend_36030).
(4) ADP <=> ATP. ATP + NDP <=> ADP + Nucleoside triphosphate (R00331, EC 2.7.4.6). Catalysed by nucleoside-diphosphate kinase: ndk.

## Guanine ribonucleotide degradation, GMP => Urate (module M00959, partly present)
(1) GMP => Guanosine. GMP + H2O <=> Guanosine + Orthophosphate (R01227, EC 3.1.3.5). Catalysed by 5'-nucleotidase: Jiend_48290; 5'/3'-nucleotidase: surE.
(2) Guanosine <=> Guanine. Guanosine + Orthophosphate <=> Guanine + alpha-D-Ribose 1-phosphate (R02147, EC 2.4.2.1). Catalysed by purine-nucleoside phosphorylase: deoD-2.
(3) Guanine => Xanthine. Reaction R01676.
(4) Xanthine => Urate. Reaction R02103 (Jiend_30230, Jiend_30210, Jiend_30200), as in step 7 of module M00958.

## Further reactions
Adenine <=> AMP. AMP + Diphosphate <=> Adenine + 5-Phospho-alpha-D-ribose 1-diphosphate (R00190, EC 2.4.2.7). Catalysed by adenine phosphoribosyltransferase: Jiend_07030, apt (Jiend_27570).
Hypoxanthine => IMP. IMP + Diphosphate <=> Hypoxanthine + 5-Phospho-alpha-D-ribose 1-diphosphate (R01132, EC 2.4.2.8). Catalysed by hypoxanthine phosphoribosyltransferase: hpt (Jiend_32450).
GMP => IMP. IMP + Ammonia + NADP+ <=> GMP + NADPH + H+ (R01134, EC 1.7.1.7). Catalysed by GMP reductase: Jiend_20260.
dGTP => Deoxyguanosine. dGTP + H2O <=> Deoxyguanosine + Triphosphate (R01856, EC 3.1.5.1). Catalysed by dGTPase: dgt_1 (Jiend_08430), dgt_2 (Jiend_42630).
dGMP => Deoxyguanosine. dGMP + H2O <=> Deoxyguanosine + Orthophosphate (R01968, EC 3.1.3.5). Catalysed by 5'-nucleotidase: Jiend_48290; 5'/3'-nucleotidase: surE.
Deoxyguanosine <=> Guanine. Deoxyguanosine + Orthophosphate <=> Guanine + 2-Deoxy-D-ribose 1-phosphate (R01969, EC 2.4.2.1). Catalysed by purine-nucleoside phosphorylase: deoD-2.
Guanine => GMP. GMP + Diphosphate <=> Guanine + 5-Phospho-alpha-D-ribose 1-diphosphate (R01229, EC 2.4.2.8). Catalysed by hypoxanthine phosphoribosyltransferase: hpt.
dGMP <=> dGDP. ATP + dGMP <=> ADP + dGDP (R02090, EC 2.7.4.8). Catalysed by guanylate kinase: gmk.
Uracil => UMP. UMP + Diphosphate <=> Uracil + 5-Phospho-alpha-D-ribose 1-diphosphate (R00966, EC 2.4.2.9). Catalysed by uracil phosphoribosyltransferase: upp (Jiend_20450).
UMP => Uridine. UMP + H2O <=> Uridine + Orthophosphate (R00963, EC 3.1.3.5). Catalysed by 5'-nucleotidase: Jiend_48290; 5'/3'-nucleotidase: surE.
Uridine => UMP. ATP + Uridine <=> ADP + UMP (R00964, EC 2.7.1.48). Catalysed by uridine kinase: Jiend_20640.
Uridine => UMP. GTP + Uridine <=> GDP + UMP (R00968, EC 2.7.1.48). Catalysed by uridine kinase: Jiend_20640.
Uridine <=> Uracil. Uridine + Orthophosphate <=> Uracil + alpha-D-Ribose 1-phosphate (R01876, EC 2.4.2.2). Catalysed by pyrimidine-nucleoside phosphorylase: pyn (Jiend_50070).
CMP => Cytidine. CMP + H2O <=> Cytidine + Orthophosphate (R00511, EC 3.1.3.5). Catalysed by 5'-nucleotidase: Jiend_48290; 5'/3'-nucleotidase: surE.
Cytidine => CMP. ATP + Cytidine <=> ADP + CMP (R00513, EC 2.7.1.48). Catalysed by uridine kinase: Jiend_20640.
CMP <=> CDP. ATP + CMP <=> ADP + CDP (R00512, EC 2.7.4.25). Catalysed by CMP/dCMP kinase: cmk (Jiend_04770).
Cytidine => CMP. GTP + Cytidine <=> GDP + CMP (R00517, EC 2.7.1.48). Catalysed by uridine kinase: Jiend_20640.
Cytidine => Uridine. Cytidine + H2O <=> Uridine + Ammonia (R01878, EC 3.5.4.5). Catalysed by cytidine deaminase: Jiend_08340, Jiend_20690.
Cytidine <=> Cytosine. Cytidine + Orthophosphate <=> Cytosine + alpha-D-Ribose 1-phosphate (R02296, EC 2.4.2.2). Catalysed by pyrimidine-nucleoside phosphorylase: pyn.
dUMP => dUDP. ATP + dUMP <=> ADP + dUDP (R02098, EC 2.7.4.9). Catalysed by dTMP kinase: tmk_1, tmk_2.
dUMP => Deoxyuridine. dUMP + H2O <=> Deoxyuridine + Orthophosphate (R02102, EC 3.1.3.5). Catalysed by 5'-nucleotidase: Jiend_48290; 5'/3'-nucleotidase: surE.
Deoxyuridine => dUMP. ATP + Deoxyuridine <=> ADP + dUMP (R02099, EC 2.7.1.21). Catalysed by thymidine kinase: tdk (Jiend_60360).
dCMP => Deoxycytidine. dCMP + H2O <=> Deoxycytidine + Orthophosphate (R01664, EC 3.1.3.5). Catalysed by 5'-nucleotidase: Jiend_48290; 5'/3'-nucleotidase: surE.
dCMP <=> dCDP. ATP + dCMP <=> ADP + dCDP (R01665, EC 2.7.4.25). Catalysed by CMP/dCMP kinase: cmk.
Deoxycytidine => Deoxyuridine. Deoxycytidine + H2O <=> Deoxyuridine + Ammonia (R02485, EC 3.5.4.5). Catalysed by cytidine deaminase: Jiend_08340, Jiend_20690.
dCTP => dUTP. dCTP + H2O <=> dUTP + Ammonia (R02325, EC 3.5.4.13). Catalysed by dCTP deaminase: dcd (Jiend_27640).
dTMP => Thymidine. dTMP + H2O <=> Thymidine + Orthophosphate (R01569, EC 3.1.3.5). Catalysed by 5'-nucleotidase: Jiend_48290; 5'/3'-nucleotidase: surE.
Thymidine => dTMP. ATP + Thymidine <=> ADP + dTMP (R01567, EC 2.7.1.21). Catalysed by thymidine kinase: tdk.
Thymidine <=> Thymine. Thymidine + Orthophosphate <=> Thymine + 2-Deoxy-D-ribose 1-phosphate (R01570, EC 2.4.2.2, 2.4.2.4). Catalysed by pyrimidine-nucleoside phosphorylase: pyn; thymidine phosphorylase: deoA (Jiend_20680).
Adenosine <=> AMP. ATP + Adenosine <=> ADP + AMP (R00185, EC 2.7.1.20). Catalysed by adenosine kinase: Jiend_44920.
Adenosine <=> Adenine. Adenosine + Orthophosphate <=> Adenine + alpha-D-Ribose 1-phosphate (R01561, EC 2.4.2.1). Catalysed by purine-nucleoside phosphorylase: deoD-2.
Xanthine => Xanthosine 5'-phosphate. Xanthosine 5'-phosphate + Diphosphate <=> Xanthine + 5-Phospho-alpha-D-ribose 1-diphosphate (R02142, EC 2.4.2.8). Catalysed by hypoxanthine phosphoribosyltransferase: hpt.
Xanthosine 5'-phosphate => Xanthosine. Xanthosine 5'-phosphate + H2O <=> Xanthosine + Orthophosphate (R02719, EC 3.1.3.5). Catalysed by 5'-nucleotidase: Jiend_48290; 5'/3'-nucleotidase: surE.
Xanthosine <=> Xanthine. Xanthosine + Orthophosphate <=> Xanthine + alpha-D-Ribose 1-phosphate (R02297, EC 2.4.2.1). Catalysed by purine-nucleoside phosphorylase: deoD-2.
dIDP <=> dITP. ATP + dIDP <=> ADP + dITP (R03530, EC 2.7.4.6). Catalysed by nucleoside-diphosphate kinase: ndk.
2'-Deoxyinosine 5'-phosphate => Deoxyinosine. 2'-Deoxyinosine 5'-phosphate + H2O <=> Deoxyinosine + Orthophosphate (R12958, EC 3.1.3.5). Catalysed by 5'-nucleotidase: Jiend_48290; 5'/3'-nucleotidase: surE.
Deoxyinosine <=> Hypoxanthine. Deoxyinosine + Orthophosphate <=> Hypoxanthine + 2-Deoxy-D-ribose 1-phosphate (R02748, EC 2.4.2.1). Catalysed by purine-nucleoside phosphorylase: deoD-2.
IDP <=> ITP. ATP + IDP <=> ADP + ITP (R00722, EC 2.7.4.6). Catalysed by nucleoside-diphosphate kinase: ndk.
dAMP <=> dADP. ATP + dAMP <=> ADP + dADP (R01547, EC 2.7.4.3). Catalysed by adenylate kinase: adk.
dAMP => Deoxyadenosine. dAMP + H2O <=> Deoxyadenosine + Orthophosphate (R02088, EC 3.1.3.5). Catalysed by 5'-nucleotidase: Jiend_48290; 5'/3'-nucleotidase: surE.
Deoxyadenosine => Deoxyinosine. Deoxyadenosine + H2O <=> Deoxyinosine + Ammonia (R02556, EC 3.5.4.4). Catalysed by adenosine deaminase: add1.
Deoxyadenosine <=> Adenine. Deoxyadenosine + Orthophosphate <=> Adenine + 2-Deoxy-D-ribose 1-phosphate (R02557, EC 2.4.2.1). Catalysed by purine-nucleoside phosphorylase: deoD-2.

## Modules complete in this genome
Adenine ribonucleotide biosynthesis, IMP => ADP,ATP (M00049)
Guanine ribonucleotide biosynthesis, IMP => GDP,GTP (M00050)
Pyrimidine ribonucleotide biosynthesis, UMP => UDP/UTP,CDP/CTP (M00052)
Deoxyribonucleotide biosynthesis, ADP/GDP/CDP/UDP => dATP/dGTP/dCTP/dUTP (M00053)
Pyrimidine deoxyribonucleotide biosynthesis, UDP => dTTP (M00938)
Adenine ribonucleotide degradation, AMP => Urate (M00958)
